One subsystem of Recon3_3 (opencobra/COBRA.papers), a genome-scale metabolic model of Homo sapiens: 10 reactions and 13 genes.
The model file names no subsystems; reactions are grouped by the subsystem or pathway that their identifiers have in BiGG, VMH, KEGG or MetaCyc, so a group may be only a fragment of its pathway.

1. UDPglucose 6-Dehydrogenase, EC 1.1.1.22
   H2O + 2 NAD+ + Uridine-5'-Diphosphate-Glucose → 3 H+ + 2 NADH + Uridine-5'-Diphosphate-Glucuronate  (cytosol)
   Genes: UGDH
   Evidence: PMID 9296457, 9737970

2. Glutamine-Fructose-6-Phosphate Transaminase, EC 2.6.1.16
   L-Glutamine + D-Fructose 6-Phosphate → L-Glutamate + D-Glucosamine-6-Phosphate  (cytosol)
   Genes: GFPT1 or GFPT2
   Evidence: PMID 10198162, 11842094, 1460020

3. Mannose-1-Phosphate Guanylyltransferase (GDP), EC 2.7.7.22
   H+ + GDP + D-Mannose 1-Phosphate → Orthophosphate + Guanosine-Diphosphate-Alpha-D-Mannose  (cytosol)
   Genes: GMPPA or GMPPA or GMPPB or GMPPB

4. GDP-D-Mannose Dehydratase, EC 4.2.1.47
   Guanosine-Diphosphate-Alpha-D-Mannose → H2O + Guanosine-5'-Diphosphate-4-Dehydro-6-Deoxy-Alpha-D-Mannose  (cytosol)
   Genes: GMDS

5. UDP-N-Acetylglucosamine Diphosphorylase, EC 2.7.7.23
   H+ + N-Acetyl-D-Glucosamine 1-Phosphate + Uridine-5'-TrIphosphate → Diphosphate + Uridine-5'-Diphosphate-N-Acetyl-Alpha-D-Glucosamine  (cytosol)
   Genes: UAP1 or UAP1L1
   Evidence: PMID 9603950

6. Glucose-1-Phosphate Thymidylyltransferase, EC 2.7.7.24
   H+ + D-Glucose 1-Phosphate + Deoxythymidine-5'-Triphosphate → Diphosphate + Deoxythymidine-5'Diphosphate-Glucose  (cytosol)

7. DTDPglucose 4, 6-Dehydratase, EC 4.2.1.46
   Deoxythymidine-5'Diphosphate-Glucose → H2O + Deoxythymidine-5'Diphosphate-4-Dehydro-6-Deoxy-Alpha-D-Glucose  (cytosol)
   Genes: TGDS
   Evidence: PMID 12477932

8. DTDP-4-Dehydrorhamnose 3, 5-Epimerase, EC 5.1.3.13
   Deoxythymidine-5'Diphosphate-4-Dehydro-6-Deoxy-Alpha-D-Glucose → Dtdp-4-Dehydro-6-Deoxy-L-Mannose  (cytosol)
   Evidence: PMID 9893952

9. DTDP-4-Dehydrorhamnose Reductase, EC 1.1.1.133
   H+ + NADPH + Dtdp-4-Dehydro-6-Deoxy-L-Mannose → NADP+ + Dtdp-L-Rhamnose  (cytosol)
   Evidence: PMID 9893952

10. Myo-Inositol 1-Phosphatase, EC 3.1.3.25
   H2O + 1D-Myo-Inositol 1-Phosphate → Orthophosphate + Myo-Inositol  (cytosol)
   Genes: IMPA1 or IMPA2 or MTMR1 or MTMR2
   Evidence: PMID 1377913, 2906139, 9322233

Genes: UGDH, GFPT1, GFPT2, GMDS, GMPPA, GMPPB, UAP1, UAP1L1, IMPA1, IMPA2, MTMR1, MTMR2, TGDS

Subsystem: Cell Envelope Biosynthesis